Lactobacillus ruminis CAG:367 (Tjmoutinho/Lactobacillus), a genome-scale metabolic model of Ligilactobacillus ruminis CAG:367: subsystems with one or two reactions
The model file names no subsystems; reactions are grouped by the subsystem or pathway that their identifiers have in BiGG, VMH, KEGG or MetaCyc, so a group may be only a fragment of its pathway.

Biosynthesis of siderophore group nonribosomal peptides
- H2O + Isochorismate -> Pyruvate + 2,3-Dihydroxy-2,3-dihydrobenzoate in the cytosol. Isochorismate pyruvate-hydrolase (EC 3.3.2.1), encoded by 1263085_._3_._peg_._1668.

Limonene and pinene degradation
- H2O + NAD + trans-2-Methyl-5-isopropylhexa-2,5-dienal <-> NADH + 2 H+ + trans-2-Methyl-5-isopropylhexa-2,5-dienoic acid in the cytosol. trans-2-Methyl-5-isopropylhexa-2,5-dienal dehydrogenase (EC 1.2.1.-), encoded by 1263085_._3_._peg_._1532.
- H2O + NAD + cis-2-Methyl-5-isopropylhexa-2,5-dienal <-> NADH + 2 H+ + cis-2-Methyl-5-isopropylhexa-2,5-dienoic acid in the cytosol. cis-2-Methyl-5-isopropylhexa-2,5-dienal dehydrogenase (EC 1.2.1.-), encoded by 1263085_._3_._peg_._1532.

S-adenosyl-L-methionine cycle I
- S-Ribosylhomocysteine -> Homocysteine + 4-5-dihydroxy-2-3-pentanedione in the cytosol. S-ribosylhomocysteine lyase (EC 4.4.1.21), encoded by 1263085_._3_._peg_._1643.

superpathway of purines degradation in plants
- H2O + H+ + Guanosine <-> NH3 + Xanthosine in the cytosol. Guanosine aminohydrolase (EC 3.5.4.15), encoded by 1263085_._3_._peg_._1605.

(aminomethyl)phosphonate degradation
- H2O + PPi -> 2 Phosphate + H+ in the cytosol. diphosphate phosphohydrolase (EC 3.6.1.1), encoded by 1263085_._3_._peg_._1922.

beta-Alanine metabolism
- H2O + N-Acetyl-beta-alanine <-> Acetate + beta-Alanine in the cytosol. N-Acetyl-beta-alanine amidohydrolase (EC 3.5.1.21), encoded by 1263085_._3_._peg_._571.
- beta-Alanyl-CoA <-> NH3 + Acrylyl-CoA in the cytosol. beta-alanyl-CoA ammonia-lyase (acryloyl-CoA-forming) (EC 4.3.1.6), encoded by 1263085_._3_._peg_._148.

Phosphonate and phosphinate metabolism
- CTP + Ciliatine <-> PPi + H+ + CMPciliatine in the cytosol. CTP:ethanolamine-phosphate cytidylyltransferase (EC 2.7.7.14), encoded by 1263085_._3_._peg_._1216.

Ascorbate and aldarate metabolism
- D-Mucic acid -> H2O + 5-Dehydro-4-deoxy-D-glucarate in the cytosol. galactarate hydro-lyase (5-dehydro-4-deoxy-D-glucarate-forming) (EC 4.2.1.42), encoded by 1263085_._3_._peg_._1031.
- Phosphate + H+ + GDP-L-galactose <-> GDP + L-Galactose 1-phosphate in the cytosol. rxn07493 (EC 2.7.7.-, 2.7.7.69), encoded by 1263085_._3_._peg_._1418.

Taurine and hypotaurine metabolism
- ATP + Acetate <-> ADP + Acetylphosphate in the cytosol. ATP:acetate phosphotransferase (EC 2.7.2.1, 2.7.2.15), encoded by 1263085_._3_._peg_._129 or 1263085_._3_._peg_._447.
- Phosphate + Acetyl-CoA <-> CoA + Acetylphosphate in the cytosol. acetyl-CoA:phosphate acetyltransferase (EC 2.3.1.8), encoded by 1263085_._3_._peg_._1618.

Inositol phosphate metabolism
- H2O + Inositol 1-phosphate -> Phosphate + L-Inositol in the cytosol. 1D-myo-Inositol 1-phosphate phosphohydrolase (EC 3.1.3.25), encoded by 1263085_._3_._peg_._1095.
- H2O + Inositol 4-phosphate -> Phosphate + L-Inositol in the cytosol. 1D-myo-Inositol 4-phosphate phosphohydrolase (EC 3.1.3.25), encoded by 1263085_._3_._peg_._1095.

pyruvate fermentation to opines
- H2O + NAD + beta-Alanopine <-> NADH + Pyruvate + H+ + beta-Alanine in the cytosol. N-(D-1-carboxyethyl)-beta-alanine:NAD+ oxidoreductase (beta-alanine-forming) (EC 1.5.1.26), encoded by 1263085_._3_._peg_._1423.

L-proline biosynthesis II (from arginine)
- H2O + 2 H+ + Citrulline <-> CO2 + NH3 + Ornithine in the cytosol. L-Citrulline N5-carbamoyldihydrolase (EC 3.5.1.20), encoded by 1263085_._3_._peg_._2050.

poly(ribitol phosphate) wall teichoic acid biosynthesis I (B. subtilis)
- UDP-N-acetyl-D-mannosamine + Undecaprenyl diphospho N-acetyl-glucosamine <-> UDP + N-Acetyl-beta-D-mannosaminyl-1,4-N-acetyl-D- glucosaminyldiphosphoundecaprenol in the cytosol. UDP-N-acetyl-D-mannosamine:N-acetyl-beta-D-glucosaminyldiphosphoundecaprenol beta-1,4-N-acetylmannosaminyltransferase (EC 2.4.1.187), encoded by 1263085_._3_._peg_._1280.

fructan biosynthesis
- 2 Sucrose <-> D-Glucose + 1F-beta-D-Fructosylsucrose in the cytosol. sucrose:sucrose 1'-beta-D-fructosyltransferase (EC 2.4.1.99), encoded by 1263085_._3_._peg_._1978.

glycerol degradation I
- Glycerol [cytosol] <-> Glycerol [extracellular]. glycerol transport in/out via diffusion reversible, encoded by 1263085_._3_._peg_._652.

citrate lyase activation
- ATP + Dephospho-CoA <-> Adenine + 2'-(5''-triphosphoribosyl)-3'-dephospho-CoA in the cytosol. ATP:3'-dephospho-CoA 5-triphosphoribosyltransferase (EC 2.4.2.52, 2.7.8.25), encoded by 1263085_._3_._peg_._1578.

Clavulanic acid biosynthesis
- L-Arginine + Glyceraldehyde3-phosphate <-> Phosphate + H+ + L-N2-(2-Carboxyethyl)arginine in the cytosol. rxn03762 (EC 2.5.1.66), encoded by 1263085_._3_._peg_._1589 or 1263085_._3_._peg_._747.

Riboflavin metabolism
- ATP + Riboflavin <-> ADP + FMN + H+ in the cytosol. ATP:riboflavin 5'-phosphotransferase (EC 2.7.1.26), encoded by 1263085_._3_._peg_._2017 and 1263085_._3_._peg_._2017.
- ATP + FMN -> PPi + FAD in the cytosol. ATP:FMN adenylyltransferase (EC 2.7.7.2), encoded by 1263085_._3_._peg_._2017 and 1263085_._3_._peg_._2017.

Aminobenzoate degradation
- H2O + Benzamide -> NH3 + Benzoate in the cytosol. Acylamide aminohydrolase (EC 3.5.1.4), encoded by 1263085_._3_._peg_._328.
- H+ + 4-Hydroxybenzoate <-> CO2 + Phenol in the cytosol. 4-hydroxybenzoate carboxy-lyase (phenol-forming) (EC 4.1.1.61), encoded by 1263085_._3_._peg_._1491.

Synthesis and degradation of ketone bodies
- H2O + Acetyl-CoA + Acetoacetyl-CoA -> CoA + H+ + HMG-CoA in the cytosol. acetyl-CoA:acetoacetyl-CoA C-acetyltransferase (thioester-hydrolysing, carboxymethyl-forming) (EC 2.3.3.10, 4.1.3.5), encoded by 1263085_._3_._peg_._1242.

Ether lipid metabolism
- CMP + 2 H+ + Plasmenylethanolamine <-> CDPethanolamine + 1-Alkenyl-2-acylglycerol in the cytosol. rxn07261 (EC 2.7.8.1), encoded by 1263085_._3_._peg_._1067.
- CDPethanolamine + 1-Alkyl-2-acylglycerol <-> CMP + 2 H+ + 1-Alkyl-2-acylglycerophosphoethanolamine in the cytosol. CDPethanolamine:1-alkyl-2-acylglycerol ethanolaminephosphotransferase (EC 2.7.8.1), encoded by 1263085_._3_._peg_._1067.

succinoglycan biosynthesis
- UDP-galactose + Undecaprenylphosphate <-> UMP + alpha-D-Galactosyl-diphosphoundecaprenol in the cytosol. UDP galactose:undecaprenyl-phosphate galactose phosphotransferase (EC 2.7.8.6), encoded by 1263085_._3_._peg_._306.

Polycyclic aromatic hydrocarbon degradation
- H2O + NAD + 1-Hydroxy-2-naphthaldehyde <-> NADH + 2 H+ + 1-Hydroxy-2-naphthoate in the cytosol. rxn03921 (EC 1.2.1.-), encoded by 1263085_._3_._peg_._1532.
- H2O + NAD + o-Formylbenzoic acid <-> NADH + 2 H+ + Phthalate in the cytosol. 2-formylbenzoate:NAD+ oxidoreductase (EC 1.2.1.78), encoded by 1263085_._3_._peg_._1532.

Lysine degradation
- 2-Oxo-6-aminocaproate -> H2O + H+ + delta1-Piperideine-2-carboxylate in the cytosol. 6-Amino-2-oxohexanoate cyclation, no gene assigned.
- H2O + NADP + Lysopine <-> NADPH + Pyruvate + L-Lysine + H+ in the cytosol. N2-(D-1-carboxylethyl)-L-lysine:NADP+ oxidoreductase (L-lysine-forming) (EC 1.5.1.16), encoded by 1263085_._3_._peg_._572.

Chloroalkane and chloroalkene degradation
- NAD + trans-3-Chloro-2-propene-1-ol <-> NADH + H+ + 3-Chloroallyl aldehyde in the cytosol. trans-3-Chloro-2-propene-1-ol:NAD+ oxidoreductase (EC 1.1.1.1), encoded by 1263085_._3_._peg_._1264 or 1263085_._3_._peg_._321 or 1263085_._3_._peg_._342 or 1263085_._3_._peg_._954.
- NAD + cis-3-Chloro-2-propene-1-ol <-> NADH + H+ + cis-3-Chloroallyl aldehyde in the cytosol. cis-3-Chloro-2-propene-1-ol:NAD+ oxidoreductase (EC 1.1.1.1), encoded by 1263085_._3_._peg_._1264 or 1263085_._3_._peg_._321 or 1263085_._3_._peg_._342 or 1263085_._3_._peg_._954.

Butanoate metabolism
- ACTN <-> (S)-Acetoin in the cytosol. (R)-Acetoin racemase (EC 5.1.2.4), encoded by 1263085_._3_._peg_._252.

rubber biosynthesis
- Isopentenyldiphosphate + Farnesyldiphosphate -> PPi + H+ + trans,trans,cis-Geranylgeranyl diphosphate in the cytosol. Farnesyl diphosphate:Isopentenyl diphosphate farnesyl cistransferase (EC 2.5.1.-), encoded by 1263085_._3_._peg_._825.

Nitrogen metabolism
- H2O + NADP + Nitrite <-> NADPH + H+ + Nitrate in the cytosol. nitrite:NADP+ oxidoreductase (EC 1.7.1.2, 1.7.1.3), encoded by 1263085_._3_._peg_._1467.

sophoraflavanone G biosynthesis
- DMAPP + Leachianone G <-> PPi + H+ + Sophoraflavanone G in the cytosol. dimethylallyl-diphosphate:leachianone-G 2''-dimethylallyltransferase (EC 2.5.1.71), encoded by 1263085_._3_._peg_._1132.

Fatty Acid Degradation
- NAD + 1-Alcohol <-> NADH + H+ + RCHO in the cytosol. primary_alcohol:NAD+ oxidoreductase (EC 1.1.1.1, 1.1.1.71), encoded by 1263085_._3_._peg_._1264 or 1263085_._3_._peg_._321 or 1263085_._3_._peg_._342 or 1263085_._3_._peg_._954.
- 2 Acetyl-CoA -> CoA + Acetoacetyl-CoA in the cytosol. Acetyl-CoA:acetyl-CoA C-acetyltransferase (EC 2.3.1.9), no gene assigned.

heterolactic fermentation
- NAD + 6-Phospho-D-gluconate <-> NADH + CO2 + D-Ribulose5-phosphate in the cytosol. rxn11040 (EC 1.1.1.343, 1.1.1.44), encoded by 1263085_._3_._peg_._1118.

ATP biosynthesis
- ADP [cytosol] + Phosphate [cytosol] + 4 H+ [extracellular] <-> H2O [cytosol] + ATP [cytosol] + 3 H+ [cytosol]. F(1)-ATPase (EC 3.6.3.14, 7.1.2.2), encoded by 1263085_._3_._peg_._1583 and 1263085_._3_._peg_._1584 and 1263085_._3_._peg_._1585 and 1263085_._3_._peg_._1586 and 1263085_._3_._peg_._1587.

D-Alanine metabolism
- L-Alanine <-> D-Alanine in the cytosol. alanine racemase (EC 5.1.1.1), encoded by 1263085_._3_._peg_._788.
- ATP + 2 D-Alanine -> ADP + Phosphate + H+ + Ala-Ala in the cytosol. D-AlanineD-Alanine ligase (ADP-forming) (EC 6.3.2.4), no gene assigned.

Caprolactam degradation
- H2O + O2 + Cyclohexanamine <-> NH3 + H2O2 + Cyclohexanone in the cytosol. Cyclohexylamine:oxygen oxidoreductase (deaminating) (EC 1.4.3.12), encoded by 1263085_._3_._peg_._857.

Lipopolysaccharide biosynthesis
- CTP + KDO -> PPi + H+ + CMP-KDO in the cytosol. CTP:3-deoxy-D-manno-octulosonate cytidylyltransferase (EC 2.7.7.38), encoded by 1263085_._3_._peg_._826.

superpathway of methylglyoxal degradation
- D-Lactate + Ubiquinone-8 -> Pyruvate + Ubiquinol-8 in the cytosol. D-lactate dehydrogenase (EC 1.1.-.-, 1.1.2.4, 1.1.5.-), encoded by 1263085_._3_._peg_._551.

dibenzothiophene desulfurization
- H2O + 2'-Hydroxybiphenyl-2-sulfinate <-> Sulfite + 2-Biphenylol in the cytosol. 2'-hydroxybiphenyl-2-sulfinate sulfohydrolase (EC 3.13.1.3), encoded by 1263085_._3_._peg_._638.

lactose degradation II
- H2O + 3-Ketolactose <-> beta-D-Glucose + 3-Keto-beta-D-galactose in the cytosol. 3-Ketolactose galactohydrolase (EC 3.2.1.23), encoded by 1263085_._3_._peg_._1362 or 1263085_._3_._peg_._593.

Carotenoid biosynthesis
- Violaxanthin <-> Neoxanthin in the cytosol. violaxanthin-neoxanthin isomerase (epoxide-opening) (EC 5.3.99.9), encoded by 1263085_._3_._peg_._1293 or 1263085_._3_._peg_._1568 or 1263085_._3_._peg_._222 or 1263085_._3_._peg_._386 or 1263085_._3_._peg_._692.
- 9'-cis-Neoxanthin <-> 9-cis-Violaxanthin in the cytosol. violaxanthin-neoxanthin isomerase (epoxide-opening) (EC 5.3.99.9), encoded by 1263085_._3_._peg_._1293 or 1263085_._3_._peg_._1568 or 1263085_._3_._peg_._222 or 1263085_._3_._peg_._386 or 1263085_._3_._peg_._692.

Cyanoamino acid metabolism
- (Z)-Phenylacetaldehyde oxime <-> H2O + Benzyl cyanide in the cytosol. (Z)-phenylacetaldehyde-oxime hydro-lyase (EC 4.99.1.7), encoded by 1263085_._3_._peg_._788.

Metabolism of xenobiotics by cytochrome P450
- NADH + H+ + Chloral hydrate <-> H2O + NAD + Trichloroethanol in the cytosol. Trichloroethanol:NAD+ oxidoreductase (EC 1.1.1.1), encoded by 1263085_._3_._peg_._1264 or 1263085_._3_._peg_._321 or 1263085_._3_._peg_._342 or 1263085_._3_._peg_._954.

Glycosphingolipid biosynthesis - ganglio series
- CMP-N-acetylneuraminate + GM3 <-> CMP + H+ + GD3 in the cytosol. CMP-N-acetylneuraminate:alpha-N-acetylneuraminyl-2,3-beta-D-galactoside alpha-2,8-N-acetylneuraminyltransferase (EC 2.4.99.8), encoded by 1263085_._3_._peg_._802.
- H2O + GM1 <-> Galactose + GM2 in the cytosol. D-Galactosyl-N-acetyl-D-galactosaminyl-(N-acetylneuraminyl)-D- galactosyl-D-glucosylceramide galactohydrolase (EC 3.2.1.23), encoded by 1263085_._3_._peg_._1362 or 1263085_._3_._peg_._593.

Benzoate degradation
- H+ + 4-Carboxymuconolactone -> CO2 + 3-oxoadipate-enol-lactone in the cytosol. 4-Carboxymuconolactone carboxy-lyase (EC 4.1.1.44), encoded by 1263085_._3_._peg_._296.

L-lysine biosynthesis V
- NADPH + H+ + N2-Acetyl-L-aminoadipyl-delta-phosphate -> NADP + Phosphate + N2-Acetyl-L-aminoadipate semialdehyde in the cytosol. rxn04658 (EC 1.2.1.-), encoded by 1263085_._3_._peg_._1532.

Sesquiterpenoid and triterpenoid biosynthesis
- Farnesyldiphosphate <-> PPi + H+ + alpha-Farnesene in the cytosol. (2E,6E)-farnesyl-diphosphate lyase [(3E,6E)-alpha-farnesene-forming] (EC 4.2.3.46), encoded by 1263085_._3_._peg_._31.

Drug metabolism - other enzymes
- PRPP + 5-FU <-> PPi + 5-Fluorouridine monophosphate in the cytosol. 5-fluorouridine monophosphate:diphosphate phospho-alpha-D-ribosyl-transferase (EC 2.4.2.10), encoded by 1263085_._3_._peg_._1513.
- H2O + H+ + 5'-Deoxy-5-fluorocytidine <-> NH3 + Doxifluridine in the cytosol. 5'-deoxy-5-fluorocytidine aminohydrolase (EC 3.5.4.5), encoded by 1263085_._3_._peg_._799.

Styrene degradation
- H2O + Acrylamide -> NH3 + Acrylate in the cytosol. AMID5 (EC 3.5.1.4), encoded by 1263085_._3_._peg_._328.

C5-Branched dibasic acid metabolism
- CO2 + 2-Oxobutyrate <-> H+ + Methyloxaloacetate in the cytosol. methyloxaloacetate carboxy-lyase (2-oxobutanoate-forming) (EC 4.1.1.3), encoded by 1263085_._3_._peg_._1952.

Tyrosine metabolism
- NAD + 3,4-Dihydroxyphenylethyleneglycol <-> NADH + H+ + 3,4-Dihydroxymandelaldehyde in the cytosol. 3,4-Dihydroxyphenylethyleneglycol:NAD+ oxidoreductase (EC 1.1.1.1), encoded by 1263085_._3_._peg_._1264 or 1263085_._3_._peg_._321 or 1263085_._3_._peg_._342 or 1263085_._3_._peg_._954.
- H2O + L-Tyrosine -> NH3 + Pyruvate + Phenol in the cytosol. L-tyrosine phenol-lyase (deaminating; pyruvate-forming) (EC 4.1.99.2), no gene assigned.

sedoheptulose bisphosphate bypass
- ATP + Sedoheptulose7-phosphate <-> ADP + H+ + Sedoheptulose 1,7-bisphosphate in the cytosol. ATP:Sedoheptulose 7-phosphate 1-phosphotransferase (EC 2.7.1.11), encoded by 1263085_._3_._peg_._547 or (1263085_._3_._peg_._107 or 1263085_._3_._peg_._1502).

pentose phosphate pathway (oxidative branch) I
- NADP + D-glucose-6-phosphate <-> NADPH + H+ + 6-phospho-D-glucono-1-5-lactone in the cytosol. D-glucose-6-phosphate:NADP+ 1-oxidoreductase (EC 1.1.1.363, 1.1.1.49), encoded by 1263085_._3_._peg_._1539.

2'-deoxymugineic acid phytosiderophore biosynthesis
- 3 S-Adenosyl-L-methionine <-> 4 H+ + 3 5-Methylthioadenosine + Nicotianamine in the cytosol. S-adenosyl-L-methionine:S-adenosyl-L-methionine 3-amino-3-carboxypropyltransferase (EC 2.5.1.43), encoded by 1263085_._3_._peg_._1778.

superpathway of pentose and pentitol degradation
- D-Arabinonate <-> H2O + 2-Dehydro-3-deoxy-D-xylonate in the cytosol. D-Arabinonate hydro-lyase (EC 4.2.1.5), encoded by 1263085_._3_._peg_._473.

L-leucine degradation I
- NAD + CoA + 4MOP -> NADH + CO2 + Isovaleryl-CoA in the cytosol. 4-methyl-2-oxopentanoate:NAD+ oxidoreductase (CoA-mehtylpropanoylating) (EC 1.2.1.25), no gene assigned.

enterobacterial common antigen biosynthesis
- UDP-N-acetylglucosamine + Undecaprenylphosphate -> UMP + Undecaprenyl diphospho N-acetyl-glucosamine in the cytosol. UDP-N-acetyl-D-glucosamine:undecaprenyl-phosphate N-acetyl-D-glucosamine phosphotransferase (EC 2.7.8.33), no gene assigned.

L-isoleucine degradation I
- NAD + CoA + 3MOP -> NADH + CO2 + 2-Methylbutyryl-CoA in the cytosol. (S)-3-methyl-2-oxopentanoate:NAD+ 2-oxidoreductase (CoA-methylbutanoylating) (EC 1.2.1.-, 1.2.1.25), no gene assigned.

superpathway of chorismate metabolism
- 1-4-Dihydroxy-2-naphthoate + Farnesylfarnesylgeraniol -> CO2 + PPi + 2-Demethylmenaquinol 8 in the cytosol. 1,4-dihydroxy-2-naphthoate octaprenyltransferase (EC 2.5.1.74), no gene assigned.

superpathway of ergosterol biosynthesis I
- NADP + 2 PPi + H+ + Supraene -> NADPH + 2 Farnesyldiphosphate in the cytosol. Squalene synthase (EC 2.5.1.21), no gene assigned.